One subsystem of KBase model GCF_000968535.2, a genome-scale metabolic model of Methylotuvimicrobium alcaliphilum 20Z: 13 reactions and 13 genes.
The model file names no subsystems; reactions are grouped by the subsystem or pathway that their identifiers have in BiGG, VMH, KEGG or MetaCyc, so a group may be only a fragment of its pathway.

- L-Glutamine + Chorismate <-> L-Glutamate + ADC in the cytosol. chorismate:L-glutamine aminotransferase (EC 2.6.1.85), encoded by MEALZ_RS00770 or MEALZ_RS00770 or MEALZ_RS11005.
- ATP + L-Glutamate + Dihydropteroate -> ADP + Phosphate + H+ + Dihydrofolate in the cytosol. 7,8-dihydropteroate:L-glutamate ligase (ADP-forming) (EC 6.3.2.12, 6.3.2.17), encoded by MEALZ_RS07255.
- ATP + L-Glutamate + Tetrahydrofolate -> ADP + Phosphate + H+ + THF-L-glutamate in the cytosol. Tetrahydrofolate:L-glutamate gamma-ligase (ADP-forming) (EC 6.3.2.17), encoded by MEALZ_RS07255.
- ADC -> Pyruvate + H+ + ABEE in the cytosol. 4-amino-4-deoxychorismate pyruvate-lyase (EC 4.1.3.38), encoded by MEALZ_RS09945.
- ABEE + 2-Amino-4-hydroxy-6-hydroxymethyl-7-8-dihydropteridinediphosphate -> PPi + H+ + Dihydropteroate in the cytosol. 2-amino-4-hydroxy-6-hydroxymethyl-7,8-dihydropteridine-diphosphate:4-aminobenzoate 2-amino-4-hydroxydihydropteridine-6-methenyltransferase (EC 2.5.1.15), encoded by MEALZ_RS07930.
- ABEE + 6-hydroxymethyl dihydropterin <-> H2O + Dihydropteroate in the cytosol. 2-amino-4-hydroxy-6-hydroxymethyl-7,8-dihydropteridine:4-aminobenzoate 2-amino-4-hydroxydihydropteridine-6-methenyltransferase (EC 2.5.1.15), encoded by MEALZ_RS07930.
- H2O + GTP -> Formamidopyrimidine nucleoside triphosphate in the cytosol. GTP 8,9-hydrolase (EC 3.5.4.16), encoded by MEALZ_RS10010 or MEALZ_RS04020.
- H2O + Formamidopyrimidine nucleoside triphosphate <-> Formate + H+ + 2,5-Diaminopyrimidine nucleoside triphosphate in the cytosol. formamidopyrimidine nucleoside triphosphate amidohydrolase (EC 3.5.4.16), encoded by MEALZ_RS10010 or MEALZ_RS04020.
- 2,5-Diaminopyrimidine nucleoside triphosphate <-> 2,5-Diamino-6-(5'-triphosphoryl-3',4'-trihydroxy-2'-oxopentyl)- amino-4-oxopyrimidine in the cytosol. 2,5-Diaminopyrimidine nucleoside triphosphate mutase (EC 3.5.4.16), encoded by MEALZ_RS10010 or MEALZ_RS04020.
- 2,5-Diamino-6-(5'-triphosphoryl-3',4'-trihydroxy-2'-oxopentyl)- amino-4-oxopyrimidine -> H2O + 7,8-Dihydroneopterin 3'-triphosphate in the cytosol. 2-Amino-4-hydroxy-6-(erythro-1,2,3-trihydroxypropyl) dihydropteridine triphosphate hydrolase (EC 3.5.4.16), encoded by MEALZ_RS10010 or MEALZ_RS04020.
- 3 H2O + 7,8-Dihydroneopterin 3'-triphosphate -> 3 Phosphate + 3 H+ + Dihydroneopterin in the cytosol. 2-Amino-4-hydroxy-6-(erythro-1,2,3-trihydroxypropyl) dihydropteridine triphosphate phosphohydrolase (alkaline optimum) (EC 3.1.3.1), encoded by MEALZ_RS17495 and MEALZ_RS01130 and MEALZ_RS04710.
- Dihydroneopterin <-> Glycolaldehyde + 6-hydroxymethyl dihydropterin in the cytosol. 2-amino-4-hydroxy-6-(D-erythro-1,2,3-trihydroxypropyl)-7,8-dihydropteridine glycolaldehyde-lyase (EC 4.1.2.25), encoded by MEALZ_RS00435.
- ATP + 6-hydroxymethyl dihydropterin <-> AMP + H+ + 2-Amino-4-hydroxy-6-hydroxymethyl-7-8-dihydropteridinediphosphate in the cytosol. ATP:2-amino-4-hydroxy-6-hydroxymethyl-7,8-dihydropteridine 6'-pyrophosphotransferase (EC 2.7.6.3), encoded by MEALZ_RS03250 and MEALZ_RS00430.

Subsystem: Folate biosynthesis